One subsystem of ST32124_grampos_2022gapclosed (jeremymchacon/comets_protocols), a genome-scale metabolic model of an organism or community that the file does not name: 44 reactions and 73 genes.
The model file names no subsystems; reactions are grouped by the subsystem or pathway that their identifiers have in BiGG, VMH, KEGG or MetaCyc, so a group may be only a fragment of its pathway.

reaction | equation | compartment | EC | gene rule | PMID
ATP synthase (four protons for one ATP) (periplasm) | ADP [cytosol] + Phosphate [cytosol] + 4 H+ [periplasm] -> ATP [cytosol] + 3 H+ [cytosol] + H2O [cytosol] | several | 3.6.3.14 | ST2760737429 | -
Cytochrome oxidase bd (ubiquinol-8: 2 protons) | 2 H+ [cytosol] + 0.5 O2 [cytosol] + Ubiquinol-8 [cytosol] -> H2O [cytosol] + Ubiquinone-8 [cytosol] + 2 H+ [extracellular space] | several | - | G_ST2760739014 and ST2760739015 and ST2760739016 | -
Formate dehydrogenase (quinone-8: 2 protons) | Formate [cytosol] + 3 H+ [cytosol] + Ubiquinone-8 [cytosol] -> CO2 [cytosol] + Ubiquinol-8 [cytosol] + 2 H+ [extracellular space] | several | 1.2.2.1 | G_ST2760741313 or (G_ST2760742785 and ST2760742787) | -
Formate dehydrogenase (quinone-8) (periplasm) | 2 H+ [cytosol] + Ubiquinone-8 [cytosol] + Formate [periplasm] -> Ubiquinol-8 [cytosol] + CO2 [periplasm] + H+ [periplasm] | several | - | G_ST2760742785 or ST2760742787 or (G_ST2760742785 and ST2760742787) | -
Formate dehydrogenase (quinone-8) (periplasm) | 2 H+ [cytosol] + Ubiquinone-8 [cytosol] + Formate [periplasm] -> CO2 [cytosol] + Ubiquinol-8 [cytosol] + H+ [periplasm] | several | 1.2.2.1 | G_ST2760742787 or (G_ST2760742785 and ST2760742787) | -
Glycerol-3-phosphate dehydrogenase (ubiquinone-8) | Glycerol 3-phosphate + Ubiquinone-8 -> Dihydroxyacetone phosphate + Ubiquinol-8 | cytosol | - | ST2760743007 | -
Glycerol-3-phosphate dehydrogenase (demethylmenaquinone-8) | 2-Demethylmenaquinone 8 + Glycerol 3-phosphate -> 2-Demethylmenaquinol 8 + Dihydroxyacetone phosphate | cytosol | 1.1.99.5 | ST2760743007 | -
Glucose dehydrogenase (ubiquinone-8 as acceptor) (periplasm) | Ubiquinone-8 [cytosol] + D-Glucose [periplasm] + H2O [periplasm] -> Ubiquinol-8 [cytosol] + D-Gluconate [periplasm] + H+ [periplasm] | several | - | G_ST2760736216 or ST2760737270 | -
Hydrogenase (ubiquinone-8: 2 protons) | 2 H+ [cytosol] + H2 [cytosol] + Ubiquinone-8 [cytosol] -> Ubiquinol-8 [cytosol] + 2 H+ [extracellular space] | several | - | ST2760742831 | -
Hydrogenase (ubiquinone-8: 2 protons) (periplasm) | 2 H+ [cytosol] + H2 [cytosol] + Ubiquinone-8 [cytosol] -> Ubiquinol-8 [cytosol] + 2 H+ [periplasm] | several | - | ST2760742831 | -
Hydrogenase (Demethylmenaquinone-8: 2 protons) | 2-Demethylmenaquinone 8 [cytosol] + 2 H+ [cytosol] + H2 [cytosol] -> 2-Demethylmenaquinol 8 [cytosol] + 2 H+ [extracellular space] | several | 1.18.99.1 | ST2760742831 | -
Hydrogenase (Demethylmenaquinone-8: 2 protons) (periplasm) | 2-Demethylmenaquinone 8 [cytosol] + 2 H+ [cytosol] + H2 [cytosol] -> 2-Demethylmenaquinol 8 [cytosol] + 2 H+ [periplasm] | several | 1.18.99.1 | ST2760742831 | -
L-Lactate dehydrogenase (ubiquinone) | L-Lactate + Ubiquinone-8 -> Pyruvate + Ubiquinol-8 | cytosol | 1.1.2.3 | G_ST2760735433 or (G_ST2760735497 and ST2760735498 and ST2760735499) | -
Pyruvate oxidase | H2O + Pyruvate + Ubiquinone-8 -> Acetate + CO2 + Ubiquinol-8 | cytosol | - | ST2760736511 | -
NADH dehydrogenase (ubiquinone-8 & 3 protons) | 4 H+ [cytosol] + NADH [cytosol] + Ubiquinone-8 [cytosol] -> NAD+ [cytosol] + Ubiquinol-8 [cytosol] + 3 H+ [extracellular space] | several | 1.6.5.3 | G_ST2760738281 and ST2760738282 | -
NADH dehydrogenase (ubiquinone-8 & 3 protons) (periplasm) | 4 H+ [cytosol] + NADH [cytosol] + Ubiquinone-8 [cytosol] -> NAD+ [cytosol] + Ubiquinol-8 [cytosol] + 3 H+ [periplasm] | several | 1.6.5.3 | (G_ST2760738281 and ST2760738282) or (G_ST2760735469 and ST2760738281 and ST2760738282) | -
NADH dehydrogenase (demethylmenaquinone-8 & 3 protons) (periplasm) | 2-Demethylmenaquinone 8 [cytosol] + 4 H+ [cytosol] + NADH [cytosol] -> 2-Demethylmenaquinol 8 [cytosol] + NAD+ [cytosol] + 3 H+ [periplasm] | several | 1.6.5.3 | G_ST2760738281 and ST2760738282 | -
NADH2r | H+ + NADH + Ubiquinone -> NAD+ + Ubiquinol | cytosol | - | G_ST2760738314 and ST2760738315 and ST2760738316 and ST2760738317 and ST2760738318 and ST2760738319 and ST2760738320 and ST2760738322 and ST2760738323 and ST2760738324 and ST2760738325 and ST2760738326 and ST2760738327 | -
NADH dehydrogenase (ubiquinone-8 ) | H+ + NADH + Ubiquinone-8 -> NAD+ + Ubiquinol-8 | cytosol | - | G_ST2760736269 or ST2760743224 or (G_ST2760739205 and ST2760743224) or (G_ST2760738314 and ST2760738315 and ST2760738316 and ST2760738317 and ST2760738318 and ST2760738319 and ST2760738320 and ST2760738322 and ST2760738323 and ST2760738324 and ST2760738325 and ST2760738326 and ST2760738327) | -
NADH dehydrogenase (demethylmenaquinone-8 & 2.8 protons) | 2-Demethylmenaquinone 8 [cytosol] + 3.8 H+ [cytosol] + NADH [cytosol] -> 2-Demethylmenaquinol 8 [cytosol] + NAD+ [cytosol] + 2.8 H+ [extracellular space] | several | 1.6.5.3 | (G_ST2760738281 and ST2760738282) or (G_ST2760739205 and ST2760743224) | -
NADH dehydrogenase (demethylmenaquinone-8 & 0 protons) | 2-Demethylmenaquinone 8 + H+ + NADH -> 2-Demethylmenaquinol 8 + NAD+ | cytosol | - | G_ST2760743224 or (G_ST2760739205 and ST2760743224) or (G_ST2760738314 and ST2760738315 and ST2760738316 and ST2760738317 and ST2760738318 and ST2760738319 and ST2760738320 and ST2760738322 and ST2760738323 and ST2760738324 and ST2760738325 and ST2760738326 and ST2760738327) | -
NADPH Quinone Reductase (Ubiquinone-8) | H+ + NADPH + Ubiquinone-8 -> NADP+ + Ubiquinol-8 | cytosol | - | G_ST2760735066 or ST2760742431 or ST2760743071 | -
NADPH Quinone Reductase (2-Demethylmenaquinone-8) | 2-Demethylmenaquinone 8 + H+ + NADPH -> 2-Demethylmenaquinol 8 + NADP+ | cytosol | - | ST2760743071 | -
NAD transhydrogenase | NAD+ + NADPH -> NADH + NADP+ | cytosol | 1.6.1.3 | ST2760735331 | -
Nitrate reductase (Ubiquinol-8) | 2 H+ [cytosol] + Nitrate [cytosol] + Ubiquinol-8 [cytosol] -> H2O [cytosol] + Nitrite [cytosol] + Ubiquinone-8 [cytosol] + 2 H+ [extracellular space] | several | - | G_ST2760736250 and ST2760738782 | -
Nitrite Reductase (NADH) | 5 H+ + 3 NADH + Nitrite -> 2 H2O + 3 NAD+ + Ammonium | cytosol | 1.7.1.4 | G_ST2760740431 or ST2760740432 or (G_ST2760736573 and ST2760740430 and ST2760740431) | -
QRr | H+ + NADPH + Ubiquinone -> NADP+ + Ubiquinol | cytosol | - | ST2760738873 | -
Thioredoxin reductase (NADPH) | H+ + NADPH + Oxidized thioredoxin -> NADP+ + Reduced thioredoxin | cytosol | 1.8.1.9 | G_ST2760735696 or ST2760738967 or ST2760738968 or ST2760742669 | -
Crotonobetainyl-CoA: carnitine CoA transferase | L-Carnitine + Crotonobetainyl-CoA <-> L-Carnitinyl-CoA + Crotonobetaine | cytosol | 2.8.3.21 | ST2760740920 | -
Carnityl-CoA dehydratse | L-Carnitinyl-CoA <-> Crotonobetainyl-CoA + H2O | cytosol | 4.2.1.149 | ST2760736141 | -
CYO1a | 2 H+ [cytosol] + 2 Ferricytochrome c [cytosol] + Ubiquinol [cytosol] -> 2 H+ [extracellular space] + 2 Ferrocytochrome c C42H53FeN8O6S2 [cytosol] + Ubiquinone [cytosol] | several | - | G_ST2760740797 and ST2760740798 and ST2760740799 | -
CYO1b | 0.5 O2 + 2 Ferrocytochrome c C42H53FeN8O6S2 -> H2O + 2 Ferricytochrome c | cytosol | - | G_ST2760740791 and ST2760740792 and ST2760740796 and ST2760741056 | -
Cytochrome oxidase bd (menaquinol-8: 2 protons) (periplasm) | 2 H+ [cytosol] + Menaquinol 8 [cytosol] + 0.5 O2 [cytosol] -> H2O [cytosol] + Menaquinone 8 [cytosol] + 2 H+ [periplasm] | several | - | G_ST2760739014 and ST2760739016 | -
Formate Dehydrogenase (menaquinone-8: 2 protons) | Formate [cytosol] + 3 H+ [cytosol] + Menaquinone 8 [cytosol] -> CO2 [cytosol] + Menaquinol 8 [cytosol] + 2 H+ [extracellular space] | several | 1.2.2.1 | G_ST2760742785 and ST2760742787 | -
Nitrate reductase (Menaquinol-8) | 2 H+ [cytosol] + Menaquinol 8 [cytosol] + Nitrate [cytosol] -> H2O [cytosol] + Menaquinone 8 [cytosol] + Nitrite [cytosol] + 2 H+ [extracellular space] | several | - | G_ST2760736250 and ST2760738782 | -
Formate Dehydrogenase (menaquinone-8) (periplasm) | 2 H+ [cytosol] + Menaquinone 8 [cytosol] + Formate [periplasm] -> Menaquinol 8 [cytosol] + CO2 [periplasm] + H+ [periplasm] | several | - | G_ST2760742785 or ST2760742787 or (G_ST2760742785 and ST2760742787) | -
Formate Dehydrogenase (menaquinone-8) (periplasm) | 2 H+ [cytosol] + Menaquinone 8 [cytosol] + Formate [periplasm] -> CO2 [cytosol] + Menaquinol 8 [cytosol] + H+ [periplasm] | several | 1.2.2.1 | G_ST2760742787 or (G_ST2760742785 and ST2760742787) | -
Glycerol-3-phosphate dehydrogenase (menaquinone-8) | Glycerol 3-phosphate + Menaquinone 8 -> Dihydroxyacetone phosphate + Menaquinol 8 | cytosol | - | ST2760743007 | -
Hydrogenase (menaquinone8: 2 protons) (periplasm) | 2 H+ [cytosol] + H2 [cytosol] + Menaquinone 8 [cytosol] -> Menaquinol 8 [cytosol] + 2 H+ [periplasm] | several | - | ST2760742831 | -
L-Lactate dehydrogenase (menaquinone) | L-Lactate + Menaquinone 8 -> Menaquinol 8 + Pyruvate | cytosol | 1.1.2.3 | G_ST2760735433 or (G_ST2760735497 and ST2760735498 and ST2760735499) | -
NADH dehydrogenase (menaquinone-8 & 0 protons) | H+ + Menaquinone 8 + NADH -> Menaquinol 8 + NAD+ | cytosol | - | G_ST2760737188 or ST2760743224 or (G_ST2760739205 and ST2760743224) or (G_ST2760738314 and ST2760738315 and ST2760738316 and ST2760738317 and ST2760738318 and ST2760738319 and ST2760738320 and ST2760738322 and ST2760738323 and ST2760738324 and ST2760738325 and ST2760738326 and ST2760738327) | -
NADH dehydrogenase (menaquinone-8 & 3 protons) (periplasm) | 4 H+ [cytosol] + Menaquinone 8 [cytosol] + NADH [cytosol] -> Menaquinol 8 [cytosol] + NAD+ [cytosol] + 3 H+ [periplasm] | several | 1.6.5.3 | (G_ST2760738280 and ST2760738508) or (G_ST2760738281 and ST2760738282) or (G_ST2760736207 and ST2760738274 and ST2760738275 and ST2760738276 and ST2760738279 and ST2760738280 and ST2760738282 and ST2760738508) | -
NADH dehydrogenase (menaquinone-8 & 2 protons) | 3 H+ [cytosol] + Menaquinone 8 [cytosol] + NADH [cytosol] -> Menaquinol 8 [cytosol] + NAD+ [cytosol] + 2 H+ [extracellular space] | several | 1.6.5.3 | (G_ST2760738281 and ST2760738282) or (G_ST2760739205 and ST2760743224) | -
NADPH Quinone Reductase (Menaquinone-8) | H+ + Menaquinone 8 + NADPH -> Menaquinol 8 + NADP+ | cytosol | - | G_ST2760737188 or ST2760738321 or ST2760743071 | -

Genes: ST2760737429, ST2760740920, ST2760736141, G_ST2760740797, ST2760740798, ST2760740799, G_ST2760740791, ST2760740792, ST2760740796, ST2760741056, G_ST2760739014, ST2760739015, ST2760739016, G_ST2760741313, G_ST2760742785, ST2760742787, G_ST2760742787, ST2760743007, G_ST2760736216, ST2760737270, ST2760742831, G_ST2760735433, G_ST2760735497, ST2760735498, ST2760735499, G_ST2760737188, ST2760743224, G_ST2760739205, G_ST2760738314, ST2760738315, ST2760738316, ST2760738317, ST2760738318, ST2760738319, ST2760738320, ST2760738322, ST2760738323, ST2760738324, ST2760738325, ST2760738326, ST2760738327, G_ST2760738281, ST2760738282, G_ST2760735469, ST2760738281, G_ST2760738280, ST2760738508, G_ST2760736207, ST2760738274, ST2760738275, ST2760738276, ST2760738279, ST2760738280, G_ST2760736269, G_ST2760743224, G_ST2760735066, ST2760742431, ST2760743071, ST2760738321, ST2760735331, G_ST2760736250, ST2760738782, G_ST2760740431, ST2760740432, G_ST2760736573, ST2760740430, ST2760740431, ST2760736511, ST2760738873, G_ST2760735696, ST2760738967, ST2760738968, ST2760742669

Subsystem: Oxidative Phosphorylation